Taurine and hypotaurine metabolism in Listeria seeligeri serovar 1/2b (strain ATCC 35967 / DSM 20751 / CIP 100100 / SLCC 3954)
Subsystem of Path2Models BMID000000141175, a genome-scale metabolic model of Listeria seeligeri serovar 1/2b (strain ATCC 35967 / DSM 20751 / CIP 100100 / SLCC 3954). It holds 6 reactions and 12 genes.
The model assigns no subsystems; reactions are grouped by the KEGG pathway of their KEGG reaction, so a group may be only a fragment of its pathway. Arrows are two-way because the pipeline did not curate directions.

1. L-Alanine:NAD+ oxidoreductase (deaminating) (MNXR621_i), EC 1.4.1.1
   H2O + L-alanine zwitterion + NAD(+) <=> H(+) + NADH(2-) + NH4(+) + pyruvate  (intracellular)
   Genes: ald [lse_1494]

2. L-glutamate:NAD+ oxidoreductase (deaminating) (MNXR32818_i), EC 1.4.1.2, 1.4.1.3, 1.4.1.4
   H2O + NAD(+) + L-glutamate <=> H(+) + NADH(2-) + NH4(+) + 2-oxoglutarate  (intracellular)
   Genes: gdhA [lse_0468] or LSE_RS08590 [lse_1704] or gltB [lse_1705] or LSE_RS09485 [lse_1883]

3. acetyl-CoA:phosphate acetyltransferase (MNXR4502_i), EC 2.3.1.8
   CoA + acetyl phosphate(2-) <=> acetyl-CoA(4-) + phosphate  (intracellular)
   Genes: pta [lse_2093] or MetaCyc_GI10_2145_MONOMER

4. 3-Sulfo-L-alanine carboxy-lyase (taurine-forming) (MNXR3211_i), EC 4.1.1.-, 4.1.1.15, 4.1.1.29
   H(+) + L-cysteate(1-) <=> CO(2) + taurine  (intracellular)
   Genes: LSE_RS11445 [lse_2270] or LSE_RS11865 [lse_2334]

5. 3-Sulfino-L-alanine carboxy-lyase (MNXR215_i), EC 4.1.1.15, 4.1.1.29
   H(+) + 3-sulfino-L-alanine <=> CO(2) + hypotaurine zwitterion  (intracellular)
   Genes: LSE_RS11445 [lse_2270] or LSE_RS11865 [lse_2334]

6. ATP:acetate phosphotransferase (MNXR390_i), EC 2.7.2.1, 2.7.2.15
   acetyl phosphate(2-) + ADP <=> acetate + ATP  (intracellular)
   Genes: LSE_RS05235 [lse_1046] or LSE_RS07440 [lse_1496] or MetaCyc_GI10_1068_MONOMER